Butanoate metabolism in Yarrowia lipolytica CLIB122
Subsystem of paralleltestYl (jdtibochab/sensitivityAnalysis), a genome-scale metabolic model of Yarrowia lipolytica CLIB122. It holds 3 reactions and 3 genes.

1. 4-aminobutyrate transaminase (68)
   2-Oxoglutarate + 4-Aminobutanoate → L-Glutamate + Succinic semialdehyde  (cytosol)
   Genes: YALI0E18238g

2. glutamate decarboxylase (469)
   H+ + L-Glutamate → CO2 + 4-Aminobutanoate  (cytosol)
   Genes: YALI0F08415g

3. succinate-semialdehyde dehydrogenase (NADP) (1023)
   H2O + NADP+ + Succinic semialdehyde → 2 H+ + NADPH + Succinate  (cytosol)
   Genes: YALI0F26191g